Organism: Saccharomyces cerevisiae
Category: Metabolite Pathway / Metabolic

Description:
The biosynthesis of cardiolipin (CL) begins in the endoplasmic reticulum. Glycerone phosphate interacts with an NADPH resulting in the release of NADP and glycerol 3-phosphate. Glycerol 3-phosphate reacts with glycerol-3-phosphate O-acyltransferase resulting in the release of 1-acyl-sn-glycerol 3-phosphate (lysophosphatidic acid or LysoPA). The resulting compound reacts with an acyl-CoA via lysophosphatidate acyltransferase, resulting in the release of a phosphatidic acid (PA or 1,2-diacyl-sn-glycerol 3-phosphate). Phosphatidic acid is transported to the mitochondrial outer membrane. Once in, it gets transported into the mitochondrial inner membrane. The phosphatidic acid reacts with cytidine triphosphate through a phosphatidate cytidyltransferase resulting in the release of a CDP-diacylglycerol (CDP-DG). The resulting compound reacts with a glycerol 3-phosphate through a CDP-diacylglycerol-glycerol-3-phosphate 3-phosphatidyltransferase resulting in the release of cytidine monophosphate and phosphatidylglycerophosphate (PGP). PGP reacts with phosphatidylglycerophosphatase GEP4 resulting in the release of phosphatidylglycerol (PG). PG reacts with a CDP-DG through a cardiolipin synthase resulting in the release of CL and cytidine monophosphate. Cardiolipin remodelling begins with the removal of an acyl chain to form 1-monolysocardiolipin (1-MLCL) via the lipase Cld1p. This is followed by the enzyme Taz1p transferring an acyl chain from a phospholipid (e.g. phosphatidylcholine) to reform cardiolipin.

Reactions and transport:
1. Hydrogen Ion + Glycerone phosphate + NADPH => NADP + Glycerol 3-phosphate
2. (2E)-Hexadecenoyl-CoA + Glycerol 3-phosphate => Coenzyme A + 1-palmitoylglycerol 3-phosphate; enzyme: Glycerol-3-phosphate O-acyltransferase (GPT2, SCT1)
3. Palmityl-CoA + 1-palmitoylglycerol 3-phosphate => Coenzyme A + PA(10:0/14:1(11Z)); enzyme: oleoyl-CoA: lysophosphatidate acyltransferase (LOA1, ALE1, TGL4, SLC1, TGL5)
4. Transport: PA(10:0/14:1(11Z)) [Endoplasmic Reticulum] => PA(10:0/14:1(11Z)) [Mitochondrial Outer Membrane]; transporter: ERMES COMPLEX (MMM1, MDM12, MDM10, MDM34)
5. Transport: PA(10:0/14:1(11Z)) [Mitochondrial Outer Membrane] => PA(10:0/14:1(11Z)) [Inner Membrane]; transporter: Ups1/Mdm35p heterodimer (UPS1, MDM35)
6. Cytidine triphosphate + Hydrogen Ion + PA(10:0/14:1(11Z)) => CDP-DG(10:0/14:1(11Z)) + Pyrophosphate; enzyme: Phosphatidate cytidylyltransferase (CDS1, TAM41); EC 2.7.7.41
7. CDP-DG(10:0/14:1(11Z)) + Glycerol 3-phosphate => Cytidine monophosphate + PGP(16:0/16:0) + Hydrogen Ion; enzyme: CDP-diacylglycerol--glycerol-3-phosphate 3-phosphatidyltransferase (PGS1); EC 2.7.8.5
8. Water + PGP(16:0/16:0) => PG(16:0/16:0) + Phosphate; enzyme: Phosphatidylglycerophosphatase GEP4, mitochondrial (GEP4); EC 3.1.3.27
9. PG(16:0/16:0) + CDP-DG(20:0/20:0) => Cytidine monophosphate + Hydrogen Ion + CL(10:0/14:1(11Z)/20:0/20:0); enzyme: Cardiolipin synthase (CMP-forming) (CRD1); EC 2.7.8.41
10. CL(10:0/14:1(11Z)/20:0/20:0) => CL(10:0/14:1(11Z)/20:0/20:0) (the change is not specified)
11. CL(10:0/14:1(11Z)/20:0/20:0) => 1-MLCL(0:0/16:0/16:0/16:0); enzyme: lipase Cldp1 (CENPK1137D_3078)
12. 1-MLCL(0:0/16:0/16:0/16:0) => 2-MLCL(16:0/16:0/16:0/0:0)
13. 2-MLCL(16:0/16:0/16:0/0:0) => 2-MLCL(16:0/16:0/16:0/0:0) (the change is not specified)
14. 2-MLCL(16:0/16:0/16:0/0:0) => CL(10:0/14:1(11Z)/20:0/20:0); enzyme: transacylase Taz1p (CENPK1137D_1833)

Proteins:
Glycerol-3-phosphate O-acyltransferase 2 (GPT2, P36148); Glycerol-3-phosphate O-acyltransferase 1 (SCT1, P32784); acyl-CoA:lyso-phospholipid acyltransferase (ALE1, Q08548); Probable 1-acyl-sn-glycerol-3-phosphate acyltransferase (SLC1, P33333); Lipase 4 (TGL4, P36165); Lysophosphatidic acid:oleoyl-CoA acyltransferase 1 (LOA1, Q06508); Lipase 5 (TGL5, Q12043); CDP-diacylglycerol--glycerol-3-phosphate 3-phosphatidyltransferase (PGS1, P25578); Phosphatidate cytidylyltransferase, mitochondrial (TAM41, P53230); Phosphatidylglycerophosphatase GEP4, mitochondrial (GEP4, P38812); Protein UPS1, mitochondrial (UPS1, Q05776); Mitochondrial distribution and morphology protein 34 (MDM34, P53083); Phosphatidate cytidylyltransferase (CDS1, P38221); Mitochondrial distribution and morphology protein 35 (MDM35, O60200); Maintenance of mitochondrial morphology protein 1 (MMM1, P41800); Mitochondrial distribution and morphology protein 10 (MDM10, P18409); Mitochondrial distribution and morphology protein 12 (MDM12, Q92328); Cardiolipin synthase (CMP-forming) (CRD1, Q07560); lipase Cldp1 (CENPK1137D_3078, N1P9W4); transacylase Taz1p (CENPK1137D_1833, N1NWI7)

Metabolites:
(2E)-Hexadecenoyl-CoA; 1-MLCL(0:0/16:0/16:0/16:0); 1-palmitoylglycerol 3-phosphate; 2-MLCL(16:0/16:0/16:0/0:0); CDP-DG(10:0/14:1(11Z)); CDP-DG(20:0/20:0); CL(10:0/14:1(11Z)/20:0/20:0); Coenzyme A; Cytidine monophosphate; Cytidine triphosphate; Glycerol 3-phosphate; Glycerone phosphate; Hydrogen Ion; NADP; NADPH; PA(10:0/14:1(11Z)); PG(16:0/16:0); PGP(16:0/16:0); Palmityl-CoA; Phosphate; Pyrophosphate; Water

References:
PMID 8196651, PMID 7961476, PMID 15210723, PMID 7476212, PMID 8789261, PMID 9169874, PMID 11544256, PMID 8196765, PMID 24374639, PMID 7608137, PMID 1332308, PMID 8972579, PMID 8203164

Pathway: Cardiolipin Biosynthesis CL(10:0/14:1(11Z)/20:0/20:0) (SMP0003629, PW004427)